One subsystem of 90241.3 (emmamglass/ProbioticsAndWomensHealth), a genome-scale metabolic model of Lwoffella lincolnii: 14 reactions and 18 genes.
The model file names no subsystems; reactions are grouped by the subsystem or pathway that their identifiers have in BiGG, VMH, KEGG or MetaCyc, so a group may be only a fragment of its pathway.
The model names genes by KEGG entries, such as rta:Rta_31480. These are probably homologs, not this organism's own genes.

- H2O + NAD -> AMP + 2 H+ + Nicotinamide ribonucleotide in the cytosol. NAD diphosphatase (EC 3.6.1.22, 3.6.1.9), encoded by rta:Rta_31480 or pali:A3K91_0149.
- Nicotinamide ribonucleotide + H2O <-> N-Ribosylnicotinamide + Phosphate in the cytosol. Nicotinamide ribonucleotide phosphohydrolase (EC 3.1.3.5), encoded by cbar:PATL70BA_2337 or bpus:UP12_04735 or bih:BIP78_1623 or mos:AXE82_06475.
- ATP + N-Ribosylnicotinamide <-> ADP + H+ + Nicotinamide ribonucleotide in the cytosol. ATP:N-ribosylnicotinamide 5'-phosphotransferase (EC 2.7.1.22), encoded by fbe:FF125_20675 or psyc:DABAL43B_2356.
- ATP + Nicotinamide ribonucleotide <-> NAD + PPi in the cytosol. Atp:Nicotinamide-Nucleotide Adenylyltransferase, Nucleus (EC 2.7.7.1, 2.7.7.18), encoded by fbe:FF125_20675 or gdj:Gdia_1083 or psya:AOT82_2160 or psyc:DABAL43B_2356.
- H2O + Nicotinamide ribonucleotide <-> H+ + Nicotinamide + alpha-D-Ribose 5-phosphate in the cytosol. Nicotinamide D-Ribonucleotide Phosphoribohydrolase (EC 3.2.2.14), no gene assigned.
- Nicotinamide + PRPP -> PPi + Nicotinamide ribonucleotide in the cytosol. Nicotinamide-D-Ribonucleotide:Diphosphate Phospho-Alpha-D-Ribosyltransferase (EC 2.4.2.12), encoded by pspg:AK823_12135.
- ATP + NAD <-> NADP + ADP + H+ in the cytosol. Rxnbwi-19.X (EC 2.7.1.23), encoded by psyc:DABAL43B_1919 or ams:AMIS_66040.
- NAD + NADPH <-> NADH + NADP in the cytosol. Nad(P)(+) Transhydrogenase (B-Specific) (EC 1.6.1.1, 1.6.1.2, 1.6.1.3), encoded by pspg:AK823_08175.
- Iminoaspartate + Glycerone-phosphate -> Quinolinate + 2 H2O + Phosphate + H+ in the cytosol. Quinolinate Synthase (EC 2.5.1.72), encoded by saga:M5M_19155.
- Nicotinate ribonucleotide + H2O -> Nicotinate D-ribonucleoside + Phosphate in the cytosol. Nicotinate D-ribonucleotide phosphohydrolase (EC 3.1.3.5), encoded by cbar:PATL70BA_2337 or bpus:UP12_04735 or bih:BIP78_1623 or mos:AXE82_06475.
- ATP + Nicotinate ribonucleotide -> Deamido-NAD + PPi in the cytosol. Atp:Nicotinamide-Nucleotide Adenylyltransferase, Nucleus (EC 2.7.7.1, 2.7.7.18), encoded by fbe:FF125_20675 or gdj:Gdia_1083 or psya:AOT82_2160 or psyc:DABAL43B_2356.
- H2O + Deamido-NAD <-> AMP + 2 H+ + Nicotinate ribonucleotide in the cytosol. Deamino-NAD+ nucleotidohydrolase (EC 3.6.1.22, 3.6.1.9), encoded by rta:Rta_31480 or pali:A3K91_0149.
- PPi + Nicotinate ribonucleotide <-> Niacin + PRPP in the cytosol. Nicotinate Phosphoribosyltransferase (EC 2.4.2.11), encoded by aaxa:NCTC10138_01451.
- H2O + ATP + L-Glutamine + Deamido-NAD -> NAD + PPi + AMP + L-Glutamate + 2 H+ in the cytosol. Nad(+) Synthase (Glutamine-Hydrolysing) (EC 6.3.5.1), encoded by lhk:LHK_01269 or prw:PsycPRwf_1882.

Subsystem: Nicotinate and nicotinamide metabolism